One subsystem of Bifidobacterium_asteroides_PRL2011GF (mSoraya/microbial_interactions), a genome-scale metabolic model of Bifidobacterium asteroides PRL2011: 44 reactions and 2 genes.
The model file names no subsystems; reactions are grouped by the subsystem or pathway that their identifiers have in BiGG, VMH, KEGG or MetaCyc, so a group may be only a fragment of its pathway.

1. (R)-Propane-1,2-diol transport via diffusion (extracellular to periplasm)
   (R)-Propane-1,2-diol [extracellular space] ⇌ (R)-Propane-1,2-diol [periplasm]

2. 3 hydroxyphenylacetic acid transport via diffusion extracellular to periplasm
   3 Hydroxyphenylacetic acid [extracellular space] ⇌ 3 Hydroxyphenylacetic acid [periplasm]
   Genes: WP_015021691.1

3. LalaDgluMdapDala (pentapeptide) transport via diffusion (extracellular to periplasm)
   L-alanine-D-glutamate-meso-2,6-diaminoheptanedioate-D-alanine [extracellular space] ⇌ L-alanine-D-glutamate-meso-2,6-diaminoheptanedioate-D-alanine [periplasm]

4. 5-Dehydro-D-gluconate transport via diffusion (extracellular to periplasm)
   5-Dehydro-D-gluconate [extracellular space] ⇌ 5-Dehydro-D-gluconate [periplasm]

5. L-alanine transport via diffusion (extracellular to periplasm)
   L-Alanine [extracellular space] ⇌ L-Alanine [periplasm]

6. GlcNAc-anhMurNAc transport via diffusion (extracellular to periplasm)
   N-Acetyl-D-glucosamine(anhydrous)N-Acetylmuramic acid [extracellular space] ⇌ N-Acetyl-D-glucosamine(anhydrous)N-Acetylmuramic acid [periplasm]

7. L-aspartate transport via diffusion (extracellular to periplasm)
   L-Aspartate [extracellular space] ⇌ L-Aspartate [periplasm]

8. Beta-alanine transport via diffusion (extracellular to periplasm)
   Beta-Alanine [extracellular space] ⇌ Beta-Alanine [periplasm]

9. Calcium (Ca+2) transport via diffusion (extracellular to periplasm), EC 3.6.3.8
   Calcium [extracellular space] ⇌ Calcium [periplasm]

10. Cadmium (Cd+2) transport via diffusion (extracellular to periplasm)
   Cadmium [extracellular space] ⇌ Cadmium [periplasm]

11. Chloride (Cl-1) transport via diffusion (extracellular to periplasm)
   Chloride [extracellular space] ⇌ Chloride [periplasm]

12. L-cysteine transport via diffusion (extracellular to periplasm)
   L-Cysteine [extracellular space] ⇌ L-Cysteine [periplasm]

13. D-arabinose transport via diffusion (extracellular to periplasm)
   D Arabinose [extracellular space] ⇌ D Arabinose [periplasm]
   Genes: WP_015021691.1

14. D-serine transport via diffusion (extracellular to periplasm)
   D-Serine [extracellular space] ⇌ D-Serine [periplasm]

15. Formaldehyde transport via diffusion (extracellular to periplasm)
   Formaldehyde [extracellular space] ⇌ Formaldehyde [periplasm]

16. Iron (II) transport via diffusion (extracellular to periplasm)
   Fe2+ [extracellular space] ⇌ Fe2+ [periplasm]

17. D-fructose transport via diffusion (extracellular to periplasm)
   D-Fructose [extracellular space] ⇌ D-Fructose [periplasm]

18. D-galactonate transport via diffusion (extracellular to periplasm)
   D-Galactonate [extracellular space] ⇌ D-Galactonate [periplasm]

19. D-galactose transport via diffusion (extracellular to periplasm)
   D-Galactose [extracellular space] ⇌ D-Galactose [periplasm]

20. D-gluconate transport via diffusion (extracellular to periplasm)
   D-Gluconate [extracellular space] ⇌ D-Gluconate [periplasm]

21. Glucose transport via diffusion (extracellular to periplasm)
   D-Glucose [extracellular space] ⇌ D-Glucose [periplasm]

22. D-glucuronat transport via diffusion (extracellular to periplasm)
   D-Glucuronate [extracellular space] ⇌ D-Glucuronate [periplasm]

23. L-glutamine transport via diffusion (extracellular to periplasm)
   L-Glutamine [extracellular space] ⇌ L-Glutamine [periplasm]

24. L-glutamate transport via diffusion (extracellular to periplasm)
   L-Glutamate [extracellular space] ⇌ L-Glutamate [periplasm]

25. Glycine betaine transport via diffusion (extracellular to periplasm)
   Glycine betaine [extracellular space] ⇌ Glycine betaine [periplasm]

26. Glycerol transport via diffusion (extracellular to periplasm)
   Glycerol [extracellular space] ⇌ Glycerol [periplasm]

27. Glycine transport via diffusion (extracellular to periplasm)
   Glycine [extracellular space] ⇌ Glycine [periplasm]

28. H2O transport via diffusion (extracellular to periplasm)
   H2O [extracellular space] ⇌ H2O [periplasm]
   Genes: none (spontaneous)

29. L-idonate transport via diffusion (extracellular to periplasm)
   L-Idonate [extracellular space] ⇌ L-Idonate [periplasm]

30. Lactose transport via diffusion (extracellular to periplasm)
   Lactose [extracellular space] ⇌ Lactose [periplasm]

31. Melibiose transport via diffusion (extracellular to periplasm)
   Melibiose [extracellular space] ⇌ Melibiose [periplasm]

32. Magnesium (Mg+2) transport via diffusion (extracellular to periplasm)
   Magnesium [extracellular space] ⇌ Magnesium [periplasm]

33. Ammonia transport via diffusion (extracellular to periplasm)
   Ammonium [extracellular space] ⇌ Ammonium [periplasm]
   Genes: none (spontaneous)

34. Nitrite transport via diffusion (extracellular to periplasm)
   Nitrite [extracellular space] ⇌ Nitrite [periplasm]

35. Octanoate transport via diffusion (extracellular to periplasm)
   Octanoate (n-C8:0) [extracellular space] ⇌ Octanoate (n-C8:0) [periplasm]

36. L-phenylalanine transport via diffusion (extracellular to periplasm)
   L-Phenylalanine [extracellular space] ⇌ L-Phenylalanine [periplasm]

37. L-proline transport via diffusion (extracellular to periplasm)
   L-Proline [extracellular space] ⇌ L-Proline [periplasm]

38. Raffinose transport transport via diffusion extracellular to periplasm
   Raffinose [extracellular space] ⇌ Raffinose [periplasm]
   Genes: WP_015021691.1

39. Salicin transport transport via diffusion extracellular to periplasm
   Salicin [extracellular space] ⇌ Salicin [periplasm]
   Genes: WP_015021691.1

40. Sucrose transport transport via diffusion (extracellular to periplasm)
   Sucrose [extracellular space] ⇌ Sucrose [periplasm]

41. Sucrose transport via permease
   Sucrose [periplasm] → Sucrose [cytosol]
   Genes: WP_015021530.1

42. L-tryptophan transport via diffusion (extracellular to periplasm)
   L-Tryptophan [extracellular space] ⇌ L-Tryptophan [periplasm]

43. L-tyrosine transport via diffusion (extracellular to periplasm)
   L-Tyrosine [extracellular space] ⇌ L-Tyrosine [periplasm]

44. Uracil transport via diffusion (extracellular to periplasm)
   Uracil [extracellular space] ⇌ Uracil [periplasm]

Subsystem: Transport, Outer Membrane Porin